Pentose phosphate pathway in Helicobacter pylori F16
Subsystem of AGORA2 Helicobacter pylori F16, a genome-scale metabolic model of Helicobacter pylori F16, version 2.01. It holds 20 reactions and 18 genes.
Reactions are grouped by the subsystem they have in other AGORA2 strains.

1. arabinose isomerase, EC 5.3.1.3
   D-Arabinose <-> D-ribulose  (cytoplasm)

2. D-ribulokinase (reversible), EC 2.7.1.16, 2.7.1.47
   ATP + D-ribulose <-> ADP + H+ + D-ribulose 5-phosphate(2-)  (cytoplasm)
   Genes: HPF16_RS00620 or WP_000737597.1

3. Ribulose 5-Phosphate 3-Epimerase, EC 5.1.3.1
   D-ribulose 5-phosphate(2-) <-> D-xylulose 5-phosphate(2-)  (cytoplasm)
   Genes: WP_000861462.1 or HPF16_RS07405

4. D-xylulose-5-phosphate:thiamin diphosphate glycolaldehydetransferase
   H+ + Thiamine diphosphate + D-xylulose 5-phosphate(2-) <-> alpha,beta-Dihydroxyethyl-ThDP + Glyceraldehyde 3-phosphate  (cytoplasm)
   Genes: WP_014535759.1

5. Transaldolase, EC 2.2.1.2
   Glyceraldehyde 3-phosphate + Sedoheptulose 7-phosphate <-> D-Erythrose 4-phosphate + D-Fructose 6-phosphate  (cytoplasm)
   Genes: 866344.4.1491_41.peg

6. Sedoheptulose 1,7-bisphosphate D-glyceraldehyde-3-phosphate-lyase, EC 4.1.2.13
   Sedoheptulose 1,7-bisphosphate <-> Dihydroxyacetone phosphate + D-Erythrose 4-phosphate  (cytoplasm)
   Genes: HPF16_RS00960

7. Transketolase, EC 2.2.1.1
   D-Erythrose 4-phosphate + D-xylulose 5-phosphate(2-) <-> D-Fructose 6-phosphate + Glyceraldehyde 3-phosphate  (cytoplasm)
   Genes: 866344.4.389_42.peg

8. Transketolase, EC 2.2.1.1
   alpha-D-Ribose 5-phosphate + D-xylulose 5-phosphate(2-) <-> Glyceraldehyde 3-phosphate + Sedoheptulose 7-phosphate  (cytoplasm)
   Genes: 866344.4.389_42.peg

9. Ribose-5-Phosphate Isomerase, EC 5.3.1.6
   alpha-D-Ribose 5-phosphate <-> D-ribulose 5-phosphate(2-)  (cytoplasm)
   Genes: 866344.4.832_40.peg

10. beta-D-Glucose-6-phosphateNADP+ 1-oxoreductase, EC 1.1.1.49
   beta-D-glucose 6-phosphate + NADP+ <-> 6-phospho-D-glucono-1,5-lactone + H+ + NADPH  (cytoplasm)
   Genes: 866344.4.1111_46.peg

11. Glucose 6-Phosphate Dehydrogenase, EC 1.1.1.363, 1.1.1.49
   D-Glucose 6-phosphate + NADP+ <-> 6-phospho-D-glucono-1,5-lactone + H+ + NADPH  (cytoplasm)
   Genes: 866344.4.1111_46.peg

12. 6-Phosphogluconolactonase, EC 3.1.1.31
   6-phospho-D-glucono-1,5-lactone + H2O -> 6-Phospho-D-gluconate + H+  (cytoplasm)
   Genes: 866344.4.1112_31.peg

13. 6-phosphogluconate dehydratase, EC 4.2.1.12
   6-Phospho-D-gluconate -> 2-Dehydro-3-deoxy-D-gluconate 6-phosphate + H2O  (cytoplasm)
   Genes: 866344.4.1110_2.peg

14. 2-dehydro-3-deoxy-phosphogluconate aldolase, EC 4.1.2.14
   2-Dehydro-3-deoxy-D-gluconate 6-phosphate -> Glyceraldehyde 3-phosphate + Pyruvate  (cytoplasm)

15. Glucose dehydrogenase (ubiquinone-8 as acceptor), periplasmatic
   D-glucose [periplasm] + H2O [periplasm] + Ubiquinone-8 [cytoplasm] -> D-gluconate [periplasm] + H+ [periplasm] + Ubiquinol-8 [cytoplasm]

16. gluconokinase, EC 2.7.1.12
   ATP + D-gluconate -> 6-Phospho-D-gluconate + ADP + H+  (cytoplasm)

17. ATP:Sedoheptulose 1-Phosphotransferase, EC 2.7.1.3
   Sedoheptulose + ATP <-> Sedoheptulose 1-phosphate + ADP + H+  (cytoplasm)
   Genes: WP_041200670.1 or WP_025444603.1

18. Phosphopentomutase, EC 5.4.2.-, 5.4.2.2, 5.4.2.7
   alpha-D-Ribose 1-phosphate <-> alpha-D-Ribose 5-phosphate  (cytoplasm)
   Genes: WP_001172226.1 or HPF16_RS05705

19. Phosphoribosylpyrophosphate Synthetase, EC 2.7.6.1
   ATP + alpha-D-Ribose 5-phosphate <-> AMP + H+ + 5-Phospho-alpha-D-ribose 1-diphosphate  (cytoplasm)
   Genes: HPF16_RS03145 or WP_041200719.1

20. 2-Deoxy-D-Ribose 1-Phosphate 1, 5-Phosphomutase Ec:5.4.2.7
   2-Deoxy-D-ribose 1-phosphate <-> 2-deoxy-D-ribose 5-phosphate(2-)  (cytoplasm)
   Genes: HPF16_RS05705 or WP_001172226.1

Genes: 866344.4.1110_2.peg, HPF16_RS00960, 866344.4.1111_46.peg, WP_041200670.1, WP_025444603.1, 866344.4.1112_31.peg, WP_001172226.1, HPF16_RS05705, HPF16_RS03145, WP_041200719.1, HPF16_RS00620, WP_000737597.1, WP_000861462.1, HPF16_RS07405, 866344.4.832_40.peg, 866344.4.1491_41.peg, WP_014535759.1, 866344.4.389_42.peg